AGORA2 Bacteroides cellulosilyticus WH2, a genome-scale metabolic model of Bacteroides cellulosilyticus WH2: subsystems with one or two reactions

Aminobenzoate degradation
1. 4-Nitrophenyl phosphate phosphohydrolase, EC 3.1.3.1, 3.1.3.2, 3.1.3.41
   4-nitrophenyl phosphate(2-) + Water => proton + hydrogenphosphate + 4-Hydroxynitrobenzene, p-Nitrophenol  (cytosol)
   Genes: BWH2_RS0114025 or BWH2_RS0100295 or BWH2_RS0121390

Butanoate metabolism
1. acetoin dehydrogenase complex, EC 2.3.1.190
   (R)-Acetoin + Coenzyme A + Nicotinamide adenine dinucleotide <=> Acetaldehyde + Acetyl-CoA + proton + Nicotinamide adenine dinucleotide - reduced  (cytosol)
   Genes: BWH2_RS0112045 and BWH2_RS0112050 and BWH2_RS0112045 and BWH2_RS0112060
2. Butyrate kinase, reversible, EC 2.7.2.7
   ATP + Butyrate <=> ADP + Butanoyl phosphate  (cytosol)
   Genes: BWH2_RS0105650

Phosphonate and phosphinate metabolism
1. 2 aminoethylphosphonate pyruvate transaminase, EC 2.6.1.37
   (2-Aminoethyl)phosphonate + Pyruvate => L-alanine + Phosphonoacetaldehyde  (cytosol)
   Genes: BWH2_RS0116725

Glutathione metabolism
1. Alanyl Aminopeptidase (Cys-Gly), EC 3.4.11.1, 3.4.11.2, 3.4.11.23, 3.4.13.-, 3.4.13.18
   L-cysteinylglycine + Water => L-cysteine + Glycine  (cytosol)
   Genes: (BWH2_RS0106370 or BWH2_RS0107315) or (BWH2_RS0118840 or BWH2_RS0110070)
2. glutathione disulfide reductase, EC 1.8.1.7
   2 Reduced glutathione + Nicotinamide adenine dinucleotide phosphate <=> Oxidized glutathione + proton + Nicotinamide adenine dinucleotide phosphate - reduced  (cytosol)

Beta-alanine metabolism
1. Aspartate 1-Decarboxylase, EC 4.1.1.11, 4.1.1.15
   L-aspartate + proton => beta-alanine + Carbon dioxide  (cytosol)
   Genes: BWH2_RS0122355

Benzoate degradation
1. 4-carboxymuconolactone decarboxylase, EC 4.1.1.44
   2-Carboxy-2,5-dihydro-5-oxofuran-2-acetate + proton => 5-Oxo-4,5-dihydrofuran-2-acetate + Carbon dioxide  (cytosol)
   Genes: BWH2_RS0100355

Methane metabolism
1. Coenzyme B:coenzyme M:methanophenazine oxidoreductase, EC 1.8.98.1
   CoM-S-S-CoB + Dihydromethanophenazine <=> Coenzyme B + Coenzyme M + Methanophenazine  (cytosol)
   Genes: BWH2_RS0118675 or BWH2_RS0118670 or BWH2_RS0118680

Nucleotide sugar metabolism
1. Glucose-1-Phosphate Thymidylyltransferase, EC 2.7.7.24
   dTTP + D-Glucose 1-phosphate + proton => dTDP-glucose(2-) + Diphosphate  (cytosol)
   Genes: BWH2_RS0117705 or BWH2_RS0108130
2. DTDPglucose 4, 6-Dehydratase, EC 4.2.1.46
   dTDP-glucose(2-) => dTDP-4-dehydro-6-deoxy-alpha-D-glucose(2-) + Water  (cytosol)
   Genes: BWH2_RS0117710

tRNA Charging
1. Glutamyl-tRNA synthetase, EC 6.1.1.17
   ATP + L-glutamate + tRNA (Glu) => AMP + L-Glutamyl-tRNA(Glu) + Diphosphate  (cytosol)
   Genes: BWH2_RS0106140

Tetrahydrobiopterin metabolism
1. GTP Cyclohydrolase I, EC 3.5.4.16
   GTP + Water => 7,8-dihydroneopterin 3-triphosphate(4-) + Formate + proton  (cytosol)
   Genes: BWH2_RS0114370

Miscellaneous
1. Carboxylic Acid Dissociation, EC 4.2.1.1
   Carbon dioxide + Water <=> proton + Bicarbonate  (cytosol)
   Genes: BWH2_RS0126090

Squalene and cholesterol synthesis
1. Isopentenyl-Diphosphate D-Isomerase, EC 5.3.3.2
   Isopentenyl diphosphate <=> Dimethylallyl diphosphate  (cytosol)
   Genes: BWH2_RS0114695 or BWH2_RS0109685

Aminophosphonate metabolism
1. phosphonoacetaldehyde hydrolase, EC 3.11.1.1
   Water + Phosphonoacetaldehyde => Acetaldehyde + hydrogenphosphate  (cytosol)
   Genes: BWH2_RS0116720

Oxidative phosphorylation
1. Inorganic Diphosphatase, EC 3.6.1.1
   Water + Diphosphate => proton + 2 hydrogenphosphate  (cytosol)
2. Inorganic Triphosphatase, EC 3.6.1.25
   Water + triphosphate(5-) => proton + hydrogenphosphate + Diphosphate  (cytosol)

Others
1. NADPH protein-disulfide oxidoreductase
   Nicotinamide adenine dinucleotide phosphate + Protein dithiol <=> proton + Nicotinamide adenine dinucleotide phosphate - reduced + Protein disulfide  (cytosol)
   Genes: BWH2_RS0119285
2. Peptide-methionine thioredoxin-disulfide S-oxidoreductase
   Water + Peptide-L-methionine + Oxidized thioredoxin <=> Peptide-L-methionine (R)-S-oxide + Reduced thioredoxin  (cytosol)
   Genes: BWH2_RS0126105

Lipoate metabolism
1. RE1944, EC 2.3.1.65
   ATP + Lipoate <=> lipoyl-AMP(1-) + Diphosphate  (cytosol)
   Genes: BWH2_RS0112055

Sulfur metabolism
1. Sulfate adenyltransferase, EC 2.7.7.4
   ATP + GTP + Water + sulfate => 5-adenylyl sulfate(2-) + GDP + hydrogenphosphate + Diphosphate  (cytosol)
   Genes: BWH2_RS0120400 and BWH2_RS0120395
2. Thioredoxin reductase (EC 1.8.1.9)
   proton + Nicotinamide adenine dinucleotide phosphate - reduced + Oxidized thioredoxin <=> Nicotinamide adenine dinucleotide phosphate + Reduced thioredoxin  (cytosol)
   Genes: BWH2_RS0121895